BiGGr 562_15196: Methionine Metabolism
Organism: Escherichia coli (genome 562.15196)
14 reactions and 10 genes.
The model file names no subsystems; reactions are grouped by the subsystem or pathway that their identifiers have in BiGG, VMH, KEGG or MetaCyc, so a group may be only a fragment of its pathway.

1. homoserine O-succinyltransferase, EC 2.3.1.46
   L-homoserine + succinyl-CoA(5-) => coenzyme A(4-) + O-succinyl-L-homoserinate(1-)  (cytosol)
   Genes: AOILFCCJ_01150

2. L-amino acid N-acyltransferase
   acetyl-CoA(4-) + L-methionine <=> N-acetyl-L-methionine(1-) + coenzyme A(4-) + hydron  (cytosol)
   Genes: AOILFCCJ_03922

3. O-succinylhomoserine lyase (L-cysteine), EC 2.5.1.48
   L-cysteine zwitterion + O-succinyl-L-homoserinate(1-) => L-cystathionine + hydron + succinate(2-)  (cytosol)
   Genes: AOILFCCJ_01226

4. cystathionine b-lyase, EC 4.4.1.8
   L-cystathionine + H2O => L-homocysteine zwitterion + ammonium + pyruvate  (cytosol)
   Genes: AOILFCCJ_02239 or AOILFCCJ_03741

5. homocysteine S-methyltransferase, EC 2.1.1, 2.1.1.10
   (S)-S-adenosyl-L-methionine + L-homocysteine zwitterion => S-adenosyl-L-homocysteine zwitterion + hydron + L-methionine  (cytosol)
   Genes: GAP

6. S-adenosylhomocysteine nucleosidase, EC 3.2.2.9
   S-adenosyl-L-homocysteine zwitterion + H2O => adenine + S-(5-deoxy-D-ribos-5-yl)-L-homocysteine  (cytosol)
   Genes: AOILFCCJ_00574

7. S-ribosylhomocysteine cleavage enzyme, EC 4.4.1.21
   S-(5-deoxy-D-ribos-5-yl)-L-homocysteine => (S)-4,5-dihydroxypentane-2,3-dione + L-homocysteine zwitterion  (cytosol)
   Genes: AOILFCCJ_02666

8. autoinducer-2 kinase
   ATP(4-) + (S)-4,5-dihydroxypentane-2,3-dione => ADP(3-) + (2S)-2-hydroxy-3,4-diketopentyl phosphate(2-) + hydron  (cytosol)
   Genes: AOILFCCJ_03852

9. 4,5-dihydroxy-2,3-pentanedione cyclization (spontaneous)
   (S)-4,5-dihydroxypentane-2,3-dione => (2R,4S)-2-methyl-2,4-dihydroxydihydrofuran-3-one  (cytosol)
   Genes: GAP

10. (2R,4S)-2-methyl-2,3,3,4-tetrahydroxytetrahydrofuran synthesis (spontaneous)
   H2O + (2R,4S)-2-methyl-2,4-dihydroxydihydrofuran-3-one => (2R,4S)-2-methyltetrahydrofuran-2,3,3,4-tetrol  (cytosol)
   Genes: GAP

11. Homocysteine Methyltransferase, EC 2.1.1.10
   L-homocysteine zwitterion + S-methyl-L-methionine => hydron + 2 L-methionine  (cytosol)
   Genes: GAP

12. methionine adenosyltransferase, EC 2.5.1.6
   ATP(4-) + H2O + L-methionine => (S)-S-adenosyl-L-methionine + phosphate + diphosphate(3-)  (cytosol)
   Genes: AOILFCCJ_02380

13. methionine oxidation (spontaneous)
   hydrogen peroxide + L-methionine => H2O + L-methionine (S)-S-oxide  (cytosol)
   Genes: GAP

14. methionine oxidation 2 (spontaneous)
   hydrogen peroxide + L-methionine => H2O + L-methionine (R)-S-oxide  (cytosol)
   Genes: GAP